AGORA2 Streptococcus agalactiae CCUG 45061: NAD metabolism
Organism: Streptococcus agalactiae CCUG 45061
14 reactions and 17 genes.

1. NAD Kinase (NADK), EC 2.7.1.23
   ATP + NAD+ → ADP + H+ + NADP+  (cytosol)
   Genes: SAG0075_RS119005

2. NAD kinase (dTTP) (NADK2), EC 2.7.1.23
   dTTP + NAD+ → dTDP + H+ + NADP+  (cytosol)
   Genes: SAG0075_RS119005

3. nicotinamide-nucleotide adenylyltransferase (NMNAT), EC 2.7.7.1, 2.7.7.18
   ATP + H+ + NMN → NAD+ + Diphosphate  (cytosol)
   Genes: SAG0075_RS119695

4. NMN phosphatase (NMNPH), EC 3.1.3.2
   ADP + H+ + NMN → ATP + N-Ribosylnicotinamide  (cytosol)
   Genes: SAG0075_RS118485

5. Purine-Nucleoside Phosphorylase (PNP), EC 2.4.2.-, 2.4.2.1
   phosphate + N-Ribosylnicotinamide ⇌ H+ + Nicotinamide + alpha-D-Ribose 1-phosphate  (cytosol)
   Genes: (SAG0075_RS121900 or SAG0075_RS121890) or SAG0075_RS121890 or (deoD [WP_000022113.1] or WP_000173383.1 or WP_001866071.1)

6. nicotinamidase (NNAM), EC 3.5.1.19
   H2O + Nicotinamide → Nicotinate + Ammonium  (cytosol)
   Genes: SAG0075_RS119755

7. NAPRTase (NAPRT), EC 2.4.2.11
   H+ + Nicotinate + 5-Phospho-alpha-D-ribose 1-diphosphate → Nicotinate D-ribonucleotide + Diphosphate  (cytosol)
   Genes: QOR44_RS01680 [WP_000276183.1] or SAG0075_RS117245

8. Nicotinate-Nucleotide Adenylyltransferase (NNATr), EC 2.7.7.1, 2.7.7.18
   ATP + H+ + Nicotinate D-ribonucleotide → Deamino-NAD+ + Diphosphate  (cytosol)
   Genes: 1105267.3.483_4.peg

9. NAD synthase (nh3) (NADS1), EC 6.3.1.5, 6.3.5.1
   ATP + Deamino-NAD+ + Ammonium → AMP + H+ + NAD+ + Diphosphate  (cytosol)
   Genes: 1105267.3.999.peg

10. NAD Synthase (Glutamine-Hydrolysing) (NADS2), EC 6.3.5.1
   ATP + Deamino-NAD+ + L-glutamine + H2O → AMP + L-glutamate + H+ + NAD+ + Diphosphate  (cytosol)
   Genes: WP_001042256.1

11. Nicotinate-nucleotide dimethylbenzimidazole phosphoribosyltransferase (NNDMBRT), EC 2.4.2.21
   5,6-Dimethylbenzimidazole + Nicotinate D-ribonucleotide → N1-(5-Phospho-alpha-D-ribosyl)-5,6-dimethylbenzimidazole + H+ + Nicotinate  (cytosol)

12. nucleotide phosphatase (NP1_r), EC 2.4.2.1
   H+ + Nicotinate + alpha-D-Ribose 1-phosphate ⇌ Nicotinate D-ribonucleoside + phosphate  (cytosol)
   Genes: (SAG0075_RS121890 or SAG0075_RS121900) or (deoD [WP_000022113.1] or WP_001866071.1 or WP_000173383.1)

13. Nicotinate D-Ribonucleotide Phosphohydrolase (NT5C), EC 3.1.3.-, 3.1.3.5
   H2O + Nicotinate D-ribonucleotide → Nicotinate D-ribonucleoside + phosphate  (cytosol)
   Genes: SAG0075_RS116440

14. NADH peroxidase (NPR)
   Hydrogen peroxide + H+ + NADH → 2 H2O + NAD+  (cytosol)
   Genes: (SAG0075_RS114715 or SAG0075_RS117340) or (SAG0075_RS117340 or SAG0075_RS114715)

Genes: SAG0075_RS119005, 1105267.3.999.peg, WP_001042256.1, QOR44_RS01680, SAG0075_RS117245, SAG0075_RS119695, SAG0075_RS118485, SAG0075_RS119755, 1105267.3.483_4.peg, SAG0075_RS121890, SAG0075_RS121900, deoD, WP_001866071.1, WP_000173383.1, SAG0075_RS114715, SAG0075_RS117340, SAG0075_RS116440